filtered-Reactions.tbl (DriesClose/Validation-PaRMMoSaHN): ethanol degradation IV
Organism: an organism or community that the file does not name
3 reactions and 1 gene.

reaction | equation | compartment | EC | gene rule | PMID
hydrogen-peroxide:hydrogen-peroxide oxidoreductase | 2 H2O2 → 2 H2O + O2 | cytosol | 1.11.1.6, 1.11.1.21 | NOEMGP_01435 | -
methanol:hydrogen-peroxide oxidoreductase | H2O2 + Methanol → 2 H2O + Formaldehyde | cytosol | 1.11.1.6, 1.11.1.21 | NOEMGP_01435 | -
Hydorogen-peroxide:hydrogen-peroxide oxidoreductase | 4 O2 + 2 3-Hydroxyanthranilate → 2 H+ + 2 H2O2 + 2 O2- + Cinnavalininate | cytosol | 1.11.1.6, 1.11.1.21 | NOEMGP_01435 | -